Fructose and mannose metabolism in Abyssicoccus albus
Subsystem of 1817405.5 (emmamglass/ProbioticsAndWomensHealth), a genome-scale metabolic model of Abyssicoccus albus. It holds 9 reactions and 13 genes.
The model file names no subsystems; reactions are grouped by the subsystem or pathway that their identifiers have in BiGG, VMH, KEGG or MetaCyc, so a group may be only a fragment of its pathway.
Identifiers like tit:Thit_0129 are KEGG genes, often of other species, which seem to stand in for this genome's matching genes.

1. D-Allose-6-Phosphate Aldose-Ketose-Isomerase, EC 5.3.1.-
   D-Allose 6-phosphate <=> Allulose 6-phosphate  (cytosol)
   Genes: tit:Thit_0129 or pcay:FRD00_24375 or sbac:BVH56_01375

2. Protein-N(pai)-phosphohistidine:sugar N(pai)-phosphotransferase, EC 2.7.1.69
   Sorbitol + Protein N-pros-phosphohistidine <=> D-mannitol-1-phosphate + Protein histidine  (cytosol)
   Genes: sbac:BVH56_03120 or sbac:BVH56_03115 or sbac:BVH56_03110

3. D-sorbitol-6-phosphate:NAD 2-oxidoreductase, EC 1.1.1.140
   NAD + D-mannitol-1-phosphate <=> NADH + H+ + D-fructose-6-phosphate  (cytosol)
   Genes: sbac:BVH56_03095

4. Protein-N(pai)-phosphohistidine:sugar N(pai)-phosphotransferase, EC 2.7.1.69
   D-Fructose + Protein N-pros-phosphohistidine <=> D-fructose-1-phosphate + Protein histidine  (cytosol)
   Genes: sbac:BVH56_01870

5. Fructose-1-Phosphate Kinase, EC 2.7.1.56
   ATP + D-fructose-1-phosphate <=> ADP + H+ + D-fructose-1,6-bisphosphate  (cytosol)
   Genes: sbac:BVH56_01875

6. D-Fructose 1-phosphate D-glyceraldehyde-3-phosphate-lyase, EC 4.1.2.13
   D-fructose-1-phosphate <=> Glycerone-phosphate + D-Glyceraldehyde  (cytosol)
   Genes: sbac:BVH56_01815

7. Protein-N(pai)-phosphohistidine:sugar N(pai)-phosphotransferase, EC 2.7.1.69
   beta-D-Mannose + Protein N-pros-phosphohistidine <=> D-mannose-6-phosphate + Protein histidine  (cytosol)
   Genes: lzh:D1B17_12095

8. Protein-N(pai)-phosphohistidine:sugar N(pai)-phosphotransferase, EC 2.7.1.69
   D-Mannitol + Protein N-pros-phosphohistidine <=> 1-O-phosphonato-D-mannitol + Protein histidine  (cytosol)
   Genes: dat:HRM2_08670

9. ATP:D-fructose 6-phosphotransferase, EC 2.7.1.1, 2.7.1.4
   D-Fructose + ATP <=> 6-O-phosphonato-beta-D-fructofuranose + ADP + H+  (cytosol)
   Genes: sbac:BVH56_06945